One subsystem of Path2Models BMID000000141718, a genome-scale metabolic model of Rhizobium meliloti (strain 1021): 23 reactions and 56 genes.
The model assigns no subsystems; reactions are grouped by the KEGG pathway of their KEGG reaction, so a group may be only a fragment of its pathway. Arrows are two-way because the pipeline did not curate directions.

1. 4-imidazolone-5-propanoate:oxygen oxidoreductase, EC 1.14.13.-, 1.17.3.2
   H2O + dioxygen + 4-Imidazolone-5-propanoate <=> hydrogen peroxide + hydantoin-5-propionate  (intracellular)
   Genes: SM_b21691 or SMa2101
   KEGG R00069

2. 4,5-Dihydro-4-oxo-5-imidazolepropanoate hydro-lyase, EC 4.2.1.49
   H(+) + 4-Imidazolone-5-propanoate <=> H(+) + H2O + trans-urocanate  (intracellular)
   Genes: SM_b21163 or MetaCyc_GJF6_4264_MONOMER
   KEGG R02914

3. L-histidine ammonia-lyase (urocanate-forming), EC 4.3.1.3
   NH4(+) + trans-urocanate <=> L-histidine zwitterion  (intracellular)
   Genes: SM_b21165 or SMa0306 or SMc00669 or MetaCyc_GJF6_4266_MONOMER or MetaCyc_GJF6_2768_MONOMER or MetaCyc_GJF6_5172_MONOMER
   KEGG R01168

4. L-histidinal:NAD+ oxidoreductase, EC 1.1.1.23
   H2O + L-histidinal + NAD(+) <=> 2 H(+) + NADH(2-) + L-histidine zwitterion  (intracellular)
   Genes: SMa0398 or SMc02307 or MetaCyc_GJF6_627_MONOMER or MetaCyc_GJF6_5220_MONOMER
   KEGG R01163

5. S-adenosyl-L-methionine:L-histidine N-methyltransferase, EC 2.1.1.-
   H(+) + S-adenosyl-L-homocysteine + N(pros)-methyl-L-histidine <=> L-histidine zwitterion + S-adenosyl-L-methionine  (intracellular)
   Genes: SMc00649
   KEGG R01159

6. Imidazole acetaldehyde:NAD+ oxidoreductase, EC 1.2.1.3
   2 H(+) + NADH(2-) + imidazole-4-acetate <=> imidazole-4-acetaldehyde + H2O + NAD(+)  (intracellular)
   Genes: SM_b20891 or SM_b21301 or SMa0796 or SMa1844 or SMa2213 or SMc01971 or SMc02689 or SMc04385 or MetaCyc_GJF6_5125_MONOMER or MetaCyc_GJF6_4240_MONOMER or MetaCyc_GJF6_6019_MONOMER
   KEGG R04065

7. L-Histidinol:NAD+ oxidoreductase, EC 1.1.1.23
   H(+) + NADH(2-) + L-histidinal <=> L-histidinol(1+) + NAD(+)  (intracellular)
   Genes: SMa0398 or SMc02307 or MetaCyc_GJF6_627_MONOMER or MetaCyc_GJF6_5220_MONOMER
   KEGG R03012

8. L-Histidinol-phosphate phosphohydrolase, EC 3.1.3.15
   L-histidinol(1+) + phosphate <=> L-histidinol phosphate(1-) + H2O  (intracellular)
   Genes: MetaCyc_GJF6_55_MONOMER
   KEGG R03013

9. 5-Amino-2-oxopentanoate:2-oxoglutarate aminotransferase, EC 2.6.1.9
   3-(imidazol-4-yl)-2-oxopropyl phosphate(2-) + L-glutamate <=> L-histidinol phosphate(1-) + 2-oxoglutarate  (intracellular)
   Genes: SMa0387 or SMc00710 or SMc02393 or SMc03885 or MetaCyc_GJF6_1072_MONOMER or MetaCyc_GJF6_2728_MONOMER or MetaCyc_GJF6_3359_MONOMER or MetaCyc_GJF6_5214_MONOMER
   KEGG R03243

10. R00270
   H(+) + H2O + 4-oxoglutaramate <=> H(+) + NH4(+) + 2-oxoglutarate  (intracellular)
   KEGG R00270

11. N-Formimino-L-glutamate iminohydrolase, EC 3.5.3.13
   H2O + N-formimidoyl-L-glutamate(1-) <=> N-formyl-L-glutamate(2-) + NH4(+)  (intracellular)
   Genes: SMc00673 or MetaCyc_GJF6_2764_MONOMER
   KEGG R02286

12. N-Formyl-L-glutamate amidohydrolase, EC 3.5.1.68
   formate + L-glutamate <=> N-formyl-L-glutamate(2-) + H2O  (intracellular)
   Genes: MetaCyc_GJF6_4265_MONOMER
   KEGG R00525

13. N-Methylhistamine:oxygen oxidoreductase (deaminating) (copper-containing), EC 1.4.3.4
   H2O + N(tele)-methylhistaminium + dioxygen <=> NH4(+) + hydrogen peroxide + 1-methylimidazole-4-acetaldehyde  (intracellular)
   Genes: SM_b21110
   KEGG R04674

14. 1-(5-phospho-D-ribosyl)-ATP:diphosphate phospho-alpha-D-ribosyl-transferase, EC 2.4.2.17
   ATP + 5-phosphoribosyl diphosphate <=> diphosphate(3-) + 1-(5-phospho-D-ribosyl)-ATP  (intracellular)
   Genes: SMc00917 or SMc00918 or MetaCyc_GJF6_806_MONOMER or MetaCyc_GJF6_807_MONOMER
   KEGG R01071

15. Phosphoribosyl-ATP pyrophosphohydrolase, EC 3.6.1.31
   H(+) + diphosphate(3-) + 1-(5-phosphoribosyl)-5'-AMP <=> 1-(5-phospho-D-ribosyl)-ATP + H2O  (intracellular)
   Genes: SMc02568 or MetaCyc_GJF6_50_MONOMER
   KEGG R04035

16. D-erythro-1-(Imidazol-4-yl)glycerol 3-phosphate hydro-lyase, EC 4.2.1.19
   3-(imidazol-4-yl)-2-oxopropyl phosphate(2-) + H2O <=> D-erythro-1-(imidazol-4-yl)glycerol 3-phosphate(2-)  (intracellular)
   Genes: SMc02574 or MetaCyc_GJF6_55_MONOMER
   KEGG R03457

17. R04558, EC 2.4.2.-, 4.1.3.-
   H(+) + D-erythro-1-(imidazol-4-yl)glycerol 3-phosphate(2-) + 5-amino-1-(5-phospho-D-ribosyl)imidazole-4-carboxamide(2-) + L-glutamate <=> 5-[(5-phospho-1-deoxy-D-ribulos-1-ylimino)methylamino]-1-(5-phospho-D-ribosyl)imidazole-4-carboxamide + L-glutamine zwitterion  (intracellular)
   Genes: SMc02569 or SMc02572 or MetaCyc_GJF6_51_MONOMER or MetaCyc_GJF6_53_MONOMER
   KEGG R04558

18. N-(5'-Phospho-D-ribosylformimino)-5-amino-1- (5''-phospho-D-ribosyl)-4-imidazolecarboxamide ketol-isomerase, EC 5.3.1.16
   1-(5-phospho-D-ribosyl)-5-[(5-phospho-D-ribosylamino)methylideneamino]imidazole-4-carboxamide(4-) <=> 5-[(5-phospho-1-deoxy-D-ribulos-1-ylimino)methylamino]-1-(5-phospho-D-ribosyl)imidazole-4-carboxamide  (intracellular)
   Genes: SMc02570 or MetaCyc_GJF6_52_MONOMER
   KEGG R04640

19. 1-(5-phospho-D-ribosyl)-AMP 1,6-hydrolase, EC 3.5.4.19
   1-(5-phospho-D-ribosyl)-5-[(5-phospho-D-ribosylamino)methylideneamino]imidazole-4-carboxamide(4-) <=> 1-(5-phosphoribosyl)-5'-AMP + H2O  (intracellular)
   Genes: SMc01004 or MetaCyc_GJF6_1454_MONOMER
   KEGG R04037

20. 4-imidazolone-5-propanoate amidohydrolase, EC 3.5.2.7
   H(+) + H2O + 4-Imidazolone-5-propanoate <=> H(+) + N-formimidoyl-L-glutamate(1-)  (intracellular)
   Genes: MetaCyc_GJF6_4267_MONOMER
   KEGG R02288

21. N-Formimino-L-glutamate formiminohydrolase, EC 3.5.3.8
   H2O + N-formimidoyl-L-glutamate(1-) <=> formamide + L-glutamate  (intracellular)
   Genes: SM_b21164 or MetaCyc_GJF6_4265_MONOMER
   KEGG R02285

22. 5-Formiminotetrahydrofolate:L-glutamate N-formiminotransferase, EC 2.1.2.5, 4.3.1.4
   L-glutamate + 5-formimidoyltetrahydrofolate(2-) <=> N-formimidoyl-L-glutamate(1-) + (6S)-5,6,7,8-tetrahydrofolate  (intracellular)
   Genes: SM_b21164
   KEGG R02287

23. R04282
   H(+) + H2O + 4-Imidazolone-5-propanoate <=> H(+) + formyl-isoglutamine  (intracellular)
   KEGG R04282

Subsystem: Histidine metabolism